De Novo Triacylglycerol Biosynthesis TG(a-25:0/16:0/10:0) (PW148455)

Organism: Mus musculus
Category: Metabolic
Propagated by homology from PW039784

Summary
A triglyceride (TG, triacylglycerol, TAG, or triacylglyceride) is an ester derived from glycerol and three fatty acids. Triglycerides are the main constituents of body fat in humans and other animals, as well as vegetable fat. They are also present in the blood to enable the bidirectional transference of adipose fat and blood glucose from the liver, and are a major component of human skin oils. (Wikipedia) De novo biosynthesis of triglycerides is also known as the phosphatidic acid pathway, and it is mainly associated with the liver and adipose tissue. All membrane-localized enzymes are coloured dark green in the image. First, dihydroxyacetone phosphate (or glycerone phosphate) from glycolysis is used by the cytosolic enzyme glycerol-3-phosphate dehydrogenase [NAD(+)] to synthesize sn-glycerol 3-phosphate. Second, the mitochondrial outer membrane enzyme glycerol-3-phosphate acyltransferase esterifies an acyl-group to the sn-1 position of sn-glycerol 3-phosphate to form 1-acyl-sn-glycerol 3-phosphate (lysophosphatidic acid or LPA). The next three steps are localized to the endoplasmic reticulum membrane. The enzyme 1-acyl-sn-glycerol-3-phosphate acyltransferase converts LPA into phosphatidic acid (1,2-diacyl-sn-glycerol 3-phosphate) by esterifying an acyl-group to the sn-2 position of the glycerol backbone. Next, magnesium-dependent phosphatidate phosphatase catalyzes the conversion of phosphatidic acid into diacylglycerol. Last, the enzyme diacylglycerol O-acyltransferase synthesizes triacylglycerol from diacylglycerol and a fatty acyl-CoA.

Reactions among these elements
1. PA(a-25:0/16:0) + Water => DG(a-25:0/16:0/0:0) + Phosphate; catalysed by Phosphatidate phosphatase (Lpin1)
2. DG(a-25:0/16:0/0:0) + Decanoyl-CoA => TG(a-25:0/16:0/10:0) + Coenzyme A; catalysed by Diacylglycerol O-acyltransferase
3. Dihydroxyacetone phosphate + NADH => Glycerol 3-phosphate + NAD; catalysed by Glycerol-3-phosphate dehydrogenase [NAD(+)], cytoplasmic (Gpd1)
4. Anteisopentacosanoyl-CoA + Glycerol 3-phosphate => Coenzyme A + LysoPA(a-25:0/0:0); catalysed by Glycerol-3-phosphate acyltransferase (Gpam)

Proteins
Glycerol-3-phosphate dehydrogenase [NAD(+)], cytoplasmic (Gpd1, P13707); Glycerol-3-phosphate dehydrogenase [NAD(+)], cytoplasmic (Gpd1, Q5DTS5); Glycerol-3-phosphate acyltransferase; 1-acyl-sn-glycerol-3-phosphate acyltransferase

Genes in the diagram
Gpam, Agpat1, Lpin1, Dgat1

Metabolites
Anteisopentacosanoyl-CoA; Coenzyme A; Decanoyl-CoA; DG(a-25:0/16:0/0:0); Dihydroxyacetone phosphate; Glycerol 3-phosphate; Hydrogen Ion; LysoPA(a-25:0/0:0); NAD; NADH; PA(a-25:0/16:0); Phosphate; TG(a-25:0/16:0/10:0); Water